One subsystem of blankName (saracardoso/Metabolic_Models), a genome-scale metabolic model of Homo sapiens: 75 reactions and 53 genes.

1. MAR02472, EC 1.14.19.-
   H+ + linolenoyl-CoA + NADPH + O2 -> (6Z,9Z,12Z,15Z)-octadecatetraenoyl-CoA + 2 H2O + NADP+  (cytosol)
   Genes: FADS2 or FADS1 or FADS3 Closed in the default model.

2. MAR02475, EC 2.3.1.199
   (6Z,9Z,12Z,15Z)-octadecatetraenoyl-CoA + H+ + malonyl-CoA -> 3-keto-eicosa-8,11,14,17-all-cis-tetraenoyl-CoA + CO2 + CoA  (cytosol)
   Genes: ELOVL5 or ELOVL1 or ELOVL4 or ELOVL3 or ELOVL7 or ELOVL6 or ELOVL2
   Evidence: PMID 10970790, 10970790
   MetaNetX MNXR103792

3. MAR02478, EC 1.1.1.330
   3-keto-eicosa-8,11,14,17-all-cis-tetraenoyl-CoA + H+ + NADPH -> 3(S)-hydroxy-all-cis-8,11,14,17-eicosatetraenoyl-CoA + NADP+  (cytosol)
   Genes: HSD17B12
   Evidence: PMID 10970790, 10970790
   MetaNetX MNXR103794

4. MAR02480, EC 4.2.1.134
   3(S)-hydroxy-all-cis-8,11,14,17-eicosatetraenoyl-CoA -> eicosa-(2E,8Z,11Z,14Z,17Z)-pentaenoyl-CoA + H2O  (cytosol)
   Genes: HACD3 or HIGD2A or HACD1 or HACD4 or HACD2
   Evidence: PMID 10970790, 10970790
   MetaNetX MNXR103795

5. MAR02482, EC 1.3.1.93
   eicosa-(2E,8Z,11Z,14Z,17Z)-pentaenoyl-CoA + H+ + NADPH -> (8Z,11Z,14Z,17Z)-eicosatetraenoyl-CoA + NADP+  (cytosol)
   Genes: TECR or TECRL
   Evidence: PMID 10970790, 10970790
   MetaNetX MNXR103790

6. MAR02484, EC 1.14.19.-
   (8Z,11Z,14Z,17Z)-eicosatetraenoyl-CoA + H+ + NADPH + O2 -> (5Z,8Z,11Z,14Z,17Z)-eicosapentaenoyl-CoA + 2 H2O + NADP+  (cytosol)
   Genes: FADS2 or FADS1 or FADS3 Closed in the default model.

7. MAR02486, EC 2.3.1.199
   (5Z,8Z,11Z,14Z,17Z)-eicosapentaenoyl-CoA + H+ + malonyl-CoA -> 3-oxo-docosa-7,10,13,16,19-all-cis-pentaenoyl-CoA + CO2 + CoA  (cytosol)
   Genes: ELOVL5 or ELOVL1 or ELOVL4 or ELOVL3 or ELOVL7 or ELOVL6 or ELOVL2
   Evidence: PMID 10970790, 10970790
   MetaNetX MNXR103797

8. MAR02489, EC 1.1.1.330
   3-oxo-docosa-7,10,13,16,19-all-cis-pentaenoyl-CoA + H+ + NADPH -> 3(S)-hydroxy-docosa-7,10,13,16,19-all-cis-pentaenoyl-CoA + NADP+  (cytosol)
   Genes: HSD17B12
   Evidence: PMID 10970790, 10970790
   MetaNetX MNXR103798

9. MAR02491, EC 4.2.1.134
   3(S)-hydroxy-docosa-7,10,13,16,19-all-cis-pentaenoyl-CoA -> 2-trans-7,10,13,16,19-all-cis-docosahexaenoyl-CoA + H2O  (cytosol)
   Genes: HACD3 or HIGD2A or HACD1 or HACD4 or HACD2
   Evidence: PMID 10970790, 10970790
   MetaNetX MNXR103799

10. MAR02493, EC 1.3.1.93
   2-trans-7,10,13,16,19-all-cis-docosahexaenoyl-CoA + H+ + NADPH -> (7Z,10Z,13Z,16Z,19Z)-docosapentaenoyl-CoA + NADP+  (cytosol)
   Genes: TECR or TECRL
   Evidence: PMID 10970790, 10970790
   MetaNetX MNXR103796

11. MAR02495
   (7Z,10Z,13Z,16Z,19Z)-docosapentaenoyl-CoA + H+ + NADPH + O2 -> (4Z,7Z,10Z,13Z,16Z,19Z)-docosahexaenoyl-CoA + 2 H2O + NADP+  (cytosol)

12. MAR02497, EC 2.3.1.199
   (7Z,10Z,13Z,16Z,19Z)-docosapentaenoyl-CoA + H+ + malonyl-CoA -> 3-oxo-tetracosa-9,12,15,18,21-all-cis-pentaenoyl-CoA + CO2 + CoA  (cytosol)
   Genes: ELOVL5 or ELOVL1 or ELOVL4 or ELOVL3 or ELOVL7 or ELOVL6 or ELOVL2
   Evidence: PMID 10970790, 10970790
   MetaNetX MNXR103801

13. MAR02499, EC 1.1.1.330
   3-oxo-tetracosa-9,12,15,18,21-all-cis-pentaenoyl-CoA + H+ + NADPH -> 3(S)-hydroxy-tetracosa-9,12,15,18,21-all-cis-pentaenoyl-CoA + NADP+  (cytosol)
   Genes: HSD17B12
   Evidence: PMID 10970790, 10970790
   MetaNetX MNXR103802

14. MAR02501, EC 4.2.1.134
   3(S)-hydroxy-tetracosa-9,12,15,18,21-all-cis-pentaenoyl-CoA -> 2-trans-9,12,15,18,21-all-cis-tetracosahexaenoyl-CoA + H2O  (cytosol)
   Genes: HACD3 or HIGD2A or HACD1 or HACD4 or HACD2
   Evidence: PMID 10970790, 10970790
   MetaNetX MNXR103803

15. MAR02503, EC 1.3.1.93
   2-trans-9,12,15,18,21-all-cis-tetracosahexaenoyl-CoA + H+ + NADPH -> (9Z,12Z,15Z,18Z,21Z)-tetracosapentaenoyl-CoA + NADP+  (cytosol)
   Genes: TECR or TECRL
   Evidence: PMID 10970790, 10970790
   MetaNetX MNXR103800

16. MAR02505, EC 1.14.19.3
   (9Z,12Z,15Z,18Z,21Z)-tetracosapentaenoyl-CoA + H+ + NADH + O2 -> (6Z,9Z,12Z,15Z,18Z,21Z)-tetracosahexaenoyl-CoA + 2 H2O + NAD+  (cytosol)
   Genes: FADS2 or FADS1 or FADS3

17. MAR02515, EC 2.3.1.199
   (8Z,11Z,14Z,17Z)-eicosatetraenoyl-CoA + H+ + malonyl-CoA -> 3-oxo-docosa-10,13,16,19-all-cis-tetraenoyl-CoA + CO2 + CoA  (cytosol)
   Genes: ELOVL5 or ELOVL1 or ELOVL4 or ELOVL3 or ELOVL7 or ELOVL6 or ELOVL2
   Evidence: PMID 10970790, 10970790
   MetaNetX MNXR103821

18. MAR02516, EC 1.1.1.330
   3-oxo-docosa-10,13,16,19-all-cis-tetraenoyl-CoA + H+ + NADPH -> 3(S)-hydroxy-docosa-10,13,16,19-all-cis-tetraenoyl-CoA + NADP+  (cytosol)
   Genes: HSD17B12
   Evidence: PMID 10970790, 10970790
   MetaNetX MNXR103822

19. MAR02518, EC 4.2.1.134
   3(S)-hydroxy-docosa-10,13,16,19-all-cis-tetraenoyl-CoA -> H2O + trans,cis,cis,cis,cis-2,10,13,16,19-docosapentaenoyl-CoA  (cytosol)
   Genes: HACD3 or HIGD2A or HACD1 or HACD4 or HACD2
   Evidence: PMID 10970790, 10970790
   MetaNetX MNXR103823

20. MAR02520, EC 1.3.1.93
   H+ + NADPH + trans,cis,cis,cis,cis-2,10,13,16,19-docosapentaenoyl-CoA -> 10,13,16,19-docosatetraenoyl-CoA + NADP+  (cytosol)
   Genes: TECR or TECRL
   Evidence: PMID 10970790, 10970790
   MetaNetX MNXR103820

21. MAR02522, EC 2.3.1.199
   10,13,16,19-docosatetraenoyl-CoA + H+ + malonyl-CoA -> 3-oxo-tetracosa-12,15,18,21-all-cis-tetraenoyl-CoA + CO2 + CoA  (cytosol)
   Genes: ELOVL5 or ELOVL1 or ELOVL4 or ELOVL3 or ELOVL7 or ELOVL6 or ELOVL2
   Evidence: PMID 10970790, 10970790
   MetaNetX MNXR103825

22. MAR02524, EC 1.1.1.330
   3-oxo-tetracosa-12,15,18,21-all-cis-tetraenoyl-CoA + H+ + NADPH -> 3(S)-hydroxy-tetracosa-12,15,18,21-all-cis-tetraenoyl-CoA + NADP+  (cytosol)
   Genes: HSD17B12
   Evidence: PMID 10970790, 10970790
   MetaNetX MNXR103826

23. MAR02526, EC 4.2.1.134
   3(S)-hydroxy-tetracosa-12,15,18,21-all-cis-tetraenoyl-CoA -> H2O + trans,cis,cis,cis,cis-2,12,15,18,21-tetracosapentaenoyl-CoA  (cytosol)
   Genes: HACD3 or HIGD2A or HACD1 or HACD4 or HACD2
   Evidence: PMID 10970790, 10970790
   MetaNetX MNXR103827

24. MAR02528, EC 1.3.1.93
   H+ + NADPH + trans,cis,cis,cis,cis-2,12,15,18,21-tetracosapentaenoyl-CoA -> 12,15,18,21-tetracosatetraenoyl-CoA + NADP+  (cytosol)
   Genes: TECR or TECRL
   Evidence: PMID 10970790, 10970790
   MetaNetX MNXR103824

25. MAR02510, EC 1.3.3.6
   (6Z,9Z,12Z,15Z,18Z,21Z)-tetracosahexaenoyl-CoA + O2 -> delta2-THA-CoA + H2O2  (peroxisome)
   Genes: ACOX3 or ACOX1
   Evidence: PMID 11734209, 11734209

26. MAR02511, EC 4.2.1.17
   delta2-THA-CoA + H2O -> 3-hydroxy-THA-CoA  (peroxisome)
   Genes: HADHA and EHHADH and ECI1 and ECI2
   Evidence: PMID 11734209, 11734209

27. MAR02512, EC 1.1.1.35, 1.1.1.211
   3-hydroxy-THA-CoA + NAD+ -> 3-keto-THA-CoA + H+ + NADH  (peroxisome)
   Genes: ACAA1 and EHHADH and HSD17B4
   Evidence: PMID 11734209, 11734209

28. MAR02513, EC 2.3.1.16
   3-keto-THA-CoA + CoA -> (4Z,7Z,10Z,13Z,16Z,19Z)-docosahexaenoyl-CoA + acetyl-CoA  (peroxisome)
   Genes: ACAA1 and MYO5B
   Evidence: PMID 11734209, 11734209
   KEGG R07937

29. MAR02530, EC 2.3.1.199
   H+ + linolenoyl-CoA + malonyl-CoA -> 3-oxoeicosa-cis,cis,cis-11,14,17-trienoyl-CoA + CO2 + CoA  (cytosol)
   Genes: ELOVL5 or ELOVL1 or ELOVL4 or ELOVL3 or ELOVL7 or ELOVL6 or ELOVL2
   Evidence: PMID 10970790, 10970790
   MetaNetX MNXR103812

30. MAR02533, EC 1.1.1.330
   3-oxoeicosa-cis,cis,cis-11,14,17-trienoyl-CoA + H+ + NADPH -> (3S)-hydroxy-eicosa-cis,cis,cis-11,14,17-trienoyl-CoA + NADP+  (cytosol)
   Genes: HSD17B12
   Evidence: PMID 10970790, 10970790
   MetaNetX MNXR103813

31. MAR02535, EC 4.2.1.134
   (3S)-hydroxy-eicosa-cis,cis,cis-11,14,17-trienoyl-CoA -> H2O + trans,cis,cis,cis-2,11,14,17-eicosatetraenoyl-CoA  (cytosol)
   Genes: HACD3 or HIGD2A or HACD1 or HACD4 or HACD2
   Evidence: PMID 10970790, 10970790
   MetaNetX MNXR103814

32. MAR02537, EC 1.3.1.93
   H+ + NADPH + trans,cis,cis,cis-2,11,14,17-eicosatetraenoyl-CoA -> (11Z,14Z,17Z)-eicosatrienoyl-CoA + NADP+  (cytosol)
   Genes: TECR or TECRL
   Evidence: PMID 10970790, 10970790
   MetaNetX MNXR103815

33. MAR02540, EC 2.3.1.199
   (11Z,14Z,17Z)-eicosatrienoyl-CoA + H+ + malonyl-CoA -> 3-oxo-docosa-13,16,19-all-cis-trienoyl-CoA + CO2 + CoA  (cytosol)
   Genes: ELOVL5 or ELOVL1 or ELOVL4 or ELOVL3 or ELOVL7 or ELOVL6 or ELOVL2
   Evidence: PMID 10970790, 10970790
   MetaNetX MNXR103821

34. MAR02541, EC 1.1.1.330
   3-oxo-docosa-13,16,19-all-cis-trienoyl-CoA + H+ + NADPH -> 3(S)-hydroxy-docosa-13,16,19-all-cis-trienoyl-CoA + NADP+  (cytosol)
   Genes: HSD17B12
   Evidence: PMID 10970790, 10970790
   MetaNetX MNXR103822

35. MAR02542, EC 4.2.1.134
   3(S)-hydroxy-docosa-13,16,19-all-cis-trienoyl-CoA -> H2O + trans,cis,cis,cis-2,13,16,19-docosatetraenoyl-CoA  (cytosol)
   Genes: HACD3 or HIGD2A or HACD1 or HACD4 or HACD2
   Evidence: PMID 10970790, 10970790
   MetaNetX MNXR103823

36. MAR02543, EC 1.3.1.93
   H+ + NADPH + trans,cis,cis,cis-2,13,16,19-docosatetraenoyl-CoA -> 13,16,19-docosatrienoyl-CoA + NADP+  (cytosol)
   Genes: TECR or TECRL
   Evidence: PMID 10970790, 10970790
   MetaNetX MNXR103820

37. MAR02544, EC 1.13.11.34
   EPA + O2 -> 5(S)-HpEPE  (cytosol)
   Genes: ALOX5
   Evidence: PMID 10617998
   MetaNetX MNXR103921

38. MAR02545
   5(S)-HEPE + H2O <-> 5(S)-HpEPE + 2 H+  (cytosol)
   Evidence: PMID 6330066
   MetaNetX MNXR103927

39. MAR02549
   5(S)-HpEPE <-> H2O + leukotriene A5  (cytosol)
   Evidence: PMID 8847485
   MetaNetX MNXR103922

40. MAR02550
   H2O + leukotriene A5 -> 5,12-dihydroxy-(6E)-LTB5  (cytosol)
   Evidence: PMID 8847485
   MetaNetX MNXR103926

41. MAR02551, EC 3.3.2.6
   H2O + leukotriene A5 <-> leukotriene B5  (cytosol)
   Genes: LTA4H
   Evidence: PMID 6330066, 6096400
   MetaNetX MNXR103925

42. MAR02553, EC 1.14.13.30
   H+ + leukotriene B5 + NADPH + O2 -> 20-hydroxy-LTB5 + H2O + NADP+  (cytosol)
   Genes: CYP4F11 or CYP4F22 or CYP4F2 or CYP4F8 or CYP4F3
   Evidence: PMID 8847485
   MetaNetX MNXR103937

43. MAR02552, EC 4.4.1.20
   GSH + leukotriene A5 <-> leukotriene C5  (cytosol)
   Genes: LTC4S
   Evidence: PMID 6096400, 6330066
   MetaNetX MNXR103929

44. MAR02556, EC 2.3.2.2
   H2O + leukotriene C5 <-> glutamate + leukotriene D5  (cytosol)
   Genes: GGT5 or GGT1 or GGTLC2 or GGT7 or GGT2P or GGT6 or GGTLC3
   Evidence: PMID 6096400, 6330066
   MetaNetX MNXR103928

45. MAR02546, EC 1.1.1.184
   5(S)-HEPE + NADP+ <-> 5-oxo-EPE + H+ + NADPH  (cytosol)
   Genes: DHRS4 or CBR1 or CBR3
   Evidence: PMID 8847485
   MetaNetX MNXR103935

46. MAR02548, EC 1.1.1.184
   5(S)-HEPE + NADP+ <-> 5-oxo-EPE + H+ + NADPH  (peroxisome)
   Genes: DHRS4 or CBR1 or CBR3
   Evidence: PMID 8847485
   MetaNetX MNXR103935

47. MAR02555, EC 1.14.13.30
   H+ + leukotriene B5 + NADPH + O2 -> 20-hydroxy-LTB5 + H2O + NADP+  (endoplasmic reticulum)
   Genes: CYP4F11 or CYP4F22 or CYP4F2 or CYP4F8 or CYP4F3
   Evidence: PMID 8847485
   MetaNetX MNXR103937

48. MAR02557, EC 1.14.99.1
   EPA + O2 -> 15(R)-HpEPE  (cytosol)
   Genes: PTGS2 or PTGS1
   Evidence: PMID 11034610
   MetaNetX MNXR103923

49. MAR02558
   15(R)-HpEPE -> 15(S)-HpEPE  (cytosol) Closed in the default model.

50. MAR02560
   15(R)-HEPE + H2O <-> 15(R)-HpEPE + 2 H+  (cytosol)

51. MAR02559
   15(S)-HEPE + H2O -> 15(S)-HpEPE + 2 H+  (cytosol)
   Evidence: PMID 11034610
   MetaNetX MNXR103924 Closed in the default model.

52. MAR02561, EC 1.13.11.34
   15(R)-HEPE + O2 -> 5(S),6(S)-epoxy-15(R)-HEPE + H2O  (cytosol)
   Genes: ALOX5
   MetaNetX MNXR103931

53. MAR02562, EC 3.3.2.9, 3.3.2.10
   5(S),6(S)-epoxy-15(R)-HEPE + H2O -> 15-epi-lipoxin B5  (cytosol)
   Genes: EPHX2 or EPHX1
   Evidence: PMID 11034610
   MetaNetX MNXR103933

54. MAR02563, EC 3.3.2.9, 3.3.2.10
   5(S),6(S)-epoxy-15(R)-HEPE + H2O -> 15-epi-lipoxin A5  (cytosol)
   Genes: EPHX2 or EPHX1
   Evidence: PMID 11034610
   MetaNetX MNXR103934

55. MAR02565, EC 1.13.11.34
   EPA + O2 -> 5(S)-HpEPE  (nucleus)
   Genes: ALOX5
   Evidence: PMID 10617998
   MetaNetX MNXR103921

56. MAR02566, EC 1.14.99.1
   EPA + O2 -> 15(R)-HpEPE  (nucleus)
   Genes: PTGS2 or PTGS1
   Evidence: PMID 11034610
   MetaNetX MNXR103923

57. MAR02567
   15(R)-HEPE + H2O <-> 15(R)-HpEPE + 2 H+  (nucleus)

58. MAR02568, EC 1.13.11.34
   15(R)-HEPE + O2 -> 5(S),6(S)-epoxy-15(R)-HEPE + H2O  (nucleus)
   Genes: ALOX5
   Evidence: PMID 11034610
   MetaNetX MNXR103931

59. MAR02570, EC 1.14.99.1
   EPA + O2 -> 15(R)-HpEPE  (endoplasmic reticulum)
   Genes: PTGS2 or PTGS1
   Evidence: PMID 11034610
   MetaNetX MNXR103923

60. MAR02571
   15(R)-HEPE + H2O <-> 15(R)-HpEPE + 2 H+  (endoplasmic reticulum)

61. MAR02572, EC 1.13.11.34
   15(R)-HEPE + O2 -> 5(S),6(S)-epoxy-15(R)-HEPE + H2O  (endoplasmic reticulum)
   Genes: ALOX5
   Evidence: PMID 11034610
   MetaNetX MNXR103931

62. MAR02573, EC 3.3.2.9, 3.3.2.10
   5(S),6(S)-epoxy-15(R)-HEPE + H2O -> 15-epi-lipoxin A5  (endoplasmic reticulum)
   Genes: EPHX2 or EPHX1
   Evidence: PMID 11034610
   MetaNetX MNXR103934

63. MAR02574, EC 3.3.2.9, 3.3.2.10
   5(S),6(S)-epoxy-15(R)-HEPE + H2O -> 15-epi-lipoxin B5  (endoplasmic reticulum)
   Genes: EPHX2 or EPHX1
   Evidence: PMID 11034610
   MetaNetX MNXR103933

64. MAR02576, EC 1.14.99.1
   EPA + O2 -> 15(R)-HpEPE  (peroxisome)
   Genes: PTGS2 or PTGS1
   Evidence: PMID 11034610
   MetaNetX MNXR103923

65. MAR02577
   15(R)-HEPE + H2O <-> 15(R)-HpEPE + 2 H+  (peroxisome)

66. MAR02578, EC 1.13.11.34
   15(R)-HEPE + O2 -> 5(S),6(S)-epoxy-15(R)-HEPE + H2O  (peroxisome)
   Genes: ALOX5
   MetaNetX MNXR103931

67. MAR02579, EC 3.3.2.9, 3.3.2.10
   5(S),6(S)-epoxy-15(R)-HEPE + H2O -> 15-epi-lipoxin A5  (peroxisome)
   Genes: EPHX2 or EPHX1
   Evidence: PMID 11034610
   MetaNetX MNXR103934

68. MAR02580, EC 3.3.2.9, 3.3.2.10
   5(S),6(S)-epoxy-15(R)-HEPE + H2O -> 15-epi-lipoxin B5  (peroxisome)
   Genes: EPHX2 or EPHX1
   Evidence: PMID 11034610
   MetaNetX MNXR103933

69. MAR02581, EC 1.14.99.1
   EPA + H+ + NADPH + 2 O2 -> H2O + NADP+ + PGH3  (cytosol)
   Genes: PTGS2 or PTGS1 or TBCB Closed in the default model.

70. MAR02583, EC 5.3.99.3
   PGH3 -> prostaglandin E3  (cytosol)
   Genes: PTGES3 or PTGES2 or PTGES
   Evidence: PMID 12234478
   MetaNetX MNXR103930 Closed in the default model.

71. MAR02582, EC 1.14.99.1
   EPA + H+ + NADPH + 2 O2 -> H2O + NADP+ + PGH3  (nucleus)
   Genes: PTGS2 or PTGS1 or TBCB Closed in the default model.

72. MAR02584, EC 5.3.99.3
   PGH3 -> prostaglandin E3  (nucleus)
   Genes: PTGES3 or PTGES2 or PTGES
   Evidence: PMID 12234478
   MetaNetX MNXR103930 Closed in the default model.

73. MAR02586, EC 1.13.11.34
   (18R)-HEPE + O2 -> 5,6-epoxy,(18R)-HEPE + H2O  (cytosol)
   Genes: ALOX5
   MetaNetX MNXR103936

74. MAR02587
   5,12,18R-TriHEPE <-> 5,6-epoxy,(18R)-HEPE + H2O  (cytosol)
   Evidence: PMID 11034610
   MetaNetX MNXR103932

75. MAR02588, EC 1.13.11.34
   (18R)-hydroxy-(5Z,8Z,11Z,14Z,16E)-eicosapentaenoic acid + O2 <-> 5,6-epoxy,(18R)-HEPE + H2O  (cytosol)
   Genes: ALOX5
   Evidence: PMID 11034610
   MetaNetX MNXR103936

Genes: FADS2, FADS1, FADS3, ELOVL5, ELOVL1, ELOVL4, ELOVL3, ELOVL7, ELOVL6, ELOVL2, HSD17B12, HACD3, HIGD2A, HACD1, HACD4, HACD2, TECR, TECRL, ACOX3, ACOX1, HADHA, EHHADH, ECI1, ECI2, ACAA1, HSD17B4, MYO5B, ALOX5, DHRS4, CBR1, CBR3, LTA4H, LTC4S, CYP4F11, CYP4F22, CYP4F2, CYP4F8, CYP4F3, GGT5, GGT1, GGTLC2, GGT7, GGT2P, GGT6, GGTLC3, PTGS2, PTGS1, EPHX2, EPHX1, TBCB, PTGES3, PTGES2, PTGES

Subsystem: Omega-3 fatty acid metabolism